Phosphonate and phosphinate metabolism in Rhodoferax ferrireducens (strain DSM 15236 / ATCC BAA-621 / T118)
Subsystem of Path2Models BMID000000141118, a genome-scale metabolic model of Rhodoferax ferrireducens (strain DSM 15236 / ATCC BAA-621 / T118). It holds 6 reactions and 9 genes.
The model assigns no subsystems; reactions are grouped by the KEGG pathway of their KEGG reaction, so a group may be only a fragment of its pathway. Arrows are two-way because the pipeline did not curate directions.

1. Phosphonoacetate phosphonohydrolase, EC 3.11.1.2
   H2O + hydrogen phosphonatoacetate(2-) <-> H(+) + acetate + phosphate  (intracellular)
   Genes: Rfer_3747
   KEGG R00318

2. acetyl-CoA:demethylphosphinothricin N-acetyltransferase, EC 2.3.1.-
   H(+) + CoA + N-acetyl demethylphosphinothricin <-> acetyl-CoA(4-) + demethyl-phosphinothricin  (intracellular)
   Genes: Rfer_1401
   KEGG R08871

3. R04249, EC 1.1.99.-
   (2-aminoethyl)phosphonic acid zwitterion <-> 1-hydroxy-2-aminoethylphosphonic acid  (intracellular)
   Genes: Rfer_0572
   KEGG R04249

4. RXN0-6732.c, EC 2.7.8.37
   H(+) + methylphosphonate + ATP <-> alpha-D-ribose 1-methylphosphonate 5-triphosphate + adenine  (intracellular)
   Genes: Rfer_0140 or Rfer_0143 or Rfer_0144 or Rfer_0145
   KEGG R10185

5. RXN0-6733.c, EC 3.6.1.63
   2 H(+) + diphosphate(3-) + alpha-D-ribose 1-methylphosphonate 5-phosphate <-> alpha-D-ribose 1-methylphosphonate 5-triphosphate + H2O  (intracellular)
   Genes: Rfer_0139
   KEGG R10186

6. alpha-D-Ribose 1-methylphosphonate 5-phosphate <=> alpha-D-Ribose-1,2-cyclic-phosphate-5-phosphate + Methane, EC 4.7.1.1
   alpha-D-ribose 1-methylphosphonate 5-phosphate <-> kegg_C20440 + methane  (intracellular)
   Genes: Rfer_0142
   KEGG R10204